AGORA2 Campylobacter jejuni subsp jejuni H22082: Folate metabolism
Organism: Campylobacter jejuni subsp jejuni H22082
29 reactions and 23 genes.

reaction | equation | compartment | EC | gene rule | PMID
ADCS: 4-amino-4-deoxychorismate synthase | chorismate + L-glutamine → 4-amino-4-deoxychorismate + L-glutamate | cytosol | 2.6.1.85 | 885274.3.1009_21.peg or 885274.3.1010_22.peg | -
ADCL: 4-aminobenzoate synthase | 4-amino-4-deoxychorismate → 4-Aminobenzoate + H+ + Pyruvate | cytosol | 4.1.3.38 | 885274.3.1010_22.peg | -
DHPS: dihydropteroate synthase | 2-Amino-4-hydroxy-6-hydroxymethyl-7,8-dihydropteridine + 4-Aminobenzoate → Dihydropteroate + H2O | cytosol | 2.5.1.15 | (WP_002858587.1 or CJJH22082_RS0108295) or WP_002852577.1 | -
DHFS: dihydrofolate synthase | ATP + Dihydropteroate + L-glutamate → ADP + 7,8-Dihydrofolate + H+ + phosphate | cytosol | 6.3.2.12 | 885274.3.1227_11_19.peg | -
DHFOR2: dihydrofolate reductase | 7,8-Dihydrofolate + NADP+ ⇌ Folate + NADPH | cytosol | 1.5.1.3 | CJJH22082_RS0108295 | -
DHFR: Dihydrofolate Reductase | 7,8-Dihydrofolate + H+ + NADPH ⇌ NADP+ + 5,6,7,8-Tetrahydrofolate | cytosol | 1.5.1.3 | 885274.3.1616_16.peg | -
5MTHFGLUNFT: 5-Formyltetrahydrofolate:L-glutamate N-formiminotransferase | 5-formyltetrahydrofolate(2-) + L-glutamate ⇌ H+ + N-Formyl-L-glutamate + 5,6,7,8-Tetrahydrofolate | cytosol | - | WP_002851657.1 or CJJH22082_RS0102220 | -
FPGS_tm: TetrahydrofolateL-glutamate gamma-ligase (ADP-forming) | ATP + L-glutamate + 5,6,7,8-Tetrahydrofolate → ADP + H+ + phosphate + Tetrahydrofolyl-[Glu](2) | cytosol | 6.3.2.17 | 885274.3.1227_11_19.peg | -
GLUFORT: Glutamate formiminotransferase (EC 2.1.2.5) @ Glutamate formyltransferase | 5-Formiminotetrahydrofolate + L-glutamate ⇌ N-Formimidoyl-L-glutamate + H+ + 5,6,7,8-Tetrahydrofolate | cytosol | 2.1.2.5 | CJJH22082_RS0102220 or WP_002851657.1 | -
GLYCL: Glycine Cleavage System | Glycine + NAD+ + 5,6,7,8-Tetrahydrofolate → CO2 + 5,10-Methylenetetrahydrofolate + NADH + Ammonium | cytosol | 2.1.2.10 | CJJH22082_RS0106890 or WP_002851620.1 | -
METFR: methylenetetrahydrofolate reductase NADPH2 | 5-Methyltetrahydrofolate + NADP+ ⇌ 2 H+ + 5,10-Methylenetetrahydrofolate + NADPH | cytosol | 1.5.1.20 | CJJH22082_RS0103235 | -
MTHFD: Methylenetetrahydrofolate Dehydrogenase (NADP) | 5,10-Methylenetetrahydrofolate + NADP+ ⇌ 5,10-Methenyltetrahydrofolate + NADPH | cytosol | 1.5.1.5 | CJJH22082_RS0105135 and CJJH22082_RS0105135 | -
FOMETR: aminomethyltransferase | 5-formyltetrahydrofolate(2-) + H+ ⇌ H2O + 5,10-Methenyltetrahydrofolate | cytosol | - | CJJH22082_RS0106890 or WP_002851620.1 | -
MTHFC: Methenyltetrahydrofolate Cyclohydrolase | H2O + 5,10-Methenyltetrahydrofolate ⇌ 10-Formyltetrahydrofolate + H+ | cytosol | 3.5.4.9 | CJJH22082_RS0105135 and CJJH22082_RS0105135 | -
FPGS7: Folylpolyglutamate Synthetase (10Fthf) | 10-Formyltetrahydrofolate + ATP + 4 L-glutamate → 10-formyltetrahydrofolate-[Glu](5) + ADP + 3 H2O + H+ + phosphate | cytosol | 6.3.2.17 | CJJH22082_RS0106295 and CJJH22082_RS0106295 | -
FTHFD: formyltetrahydrofolate deformylase | 10-Formyltetrahydrofolate + H2O → Formate + H+ + 5,6,7,8-Tetrahydrofolate | cytosol | 3.5.1.10 | WP_002852510.1 or CJJH22082_RS0108070 | -
FDHFL: Formate:dihydrofolate ligase (ADP-forming) | ATP + 7,8-Dihydrofolate + Formate ⇌ 10-Formyldihydrofolate + ADP + phosphate | cytosol | - | WP_002779268.1 | -
THFHL: rxn03005 | N2-Formyl-N1-(5-phospho-D-ribosyl)glycinamide + 2 H+ + 5,6,7,8-Tetrahydrofolate ⇌ N1-(5-Phospho-D-ribosyl)glycinamide + H2O + 5,10-Methenyltetrahydrofolate | cytosol | - | CJJH22082_RS0106890 or WP_002851620.1 | -
FOLD3: dihydropteroate synthase | 2-Amino-4-hydroxy-6-hydroxymethyl-7,8-dihydropteridine diphosphate + 4-Aminobenzoate → Dihydropteroate + Diphosphate | cytosol | 2.5.1.15 | 885274.3.1616_16.peg | -
DAPMDH: Meso-diaminopimelate D-dehydrogenase | meso-2,6-Diaminoheptanedioate + H2O + NADP+ ⇌ H+ + L-2-Amino-6-oxopimelate + NADPH + Ammonium | cytosol | 1.4.1.16 | 885274.3.119.peg | -
DNTPPA: Dihydroneopterin triphosphate pyrophosphatase | 7,8-dihydroneopterin 3-triphosphate(4-) + H2O → Dihydroneopterin monophosphate + H+ + Diphosphate | cytosol | 3.6.1.- | - | -
DNMPPA: Dihydroneopterin monophosphate dephosphorylase | Dihydroneopterin monophosphate + H2O → Dihydroneopterin + phosphate | cytosol | 3.6.1.- | - | -
DHNPA: dihydroneopterin aldolase | Dihydroneopterin → 2-Amino-4-hydroxy-6-hydroxymethyl-7,8-dihydropteridine + glycolaldehyde | cytosol | 4.1.2.25 | 885274.3.75_7.peg | -
HPPK: 2-amino-4-hydroxy-6-hydroxymethyldihydropteridine diphosphokinase | 2-Amino-4-hydroxy-6-hydroxymethyl-7,8-dihydropteridine + ATP → 2-Amino-4-hydroxy-6-hydroxymethyl-7,8-dihydropteridine diphosphate + AMP + H+ | cytosol | 2.7.6.3 | 885274.3.409.peg | -
FTHFCL: 5-Formethyltetrahydrofolate Cyclo-Ligase | 5-formyltetrahydrofolate(2-) + ATP → ADP + 5,10-Methenyltetrahydrofolate + phosphate | cytosol | 6.3.3.2 | WP_002875342.1 or CJJH22082_RS0103265 | -
r0120: GTP 7, 8-8, 9-Dihydrolase | GTP + H2O → Formamidopyrimidine nucleoside triphosphate | cytosol | 3.5.4.16 | CJJH22082_RS0106855 | -
r0775: Formamidopyrimidine Nucleoside Triphosphate 7, 8-8, 9-Dihydrolase | Formamidopyrimidine nucleoside triphosphate + H2O → 2,5-Diaminopyrimidine nucleoside triphosphate + Formate + H+ | cytosol | 3.5.4.16 | CJJH22082_RS0106855 | -
r0777: GTP 7, 8-8, 9-Dihydrolase | 2,5-Diaminopyrimidine nucleoside triphosphate → 2,5-Diamino-6-(5-triphosphoryl-3,4-trihydroxy-2-oxopentyl)- amino-4-oxopyrimidine | cytosol | 3.5.4.16 | CJJH22082_RS0106855 | -
r0708: 2-Amino-4-Hydroxy-6- (Erythro-1, 2, 3-Trihydroxypropyl) Dihydropteridine Triphosphate 7, 8-8, 9-Dihydrolase | 7,8-dihydroneopterin 3-triphosphate(4-) + H2O → 2,5-Diamino-6-(5-triphosphoryl-3,4-trihydroxy-2-oxopentyl)- amino-4-oxopyrimidine | cytosol | 3.5.4.16 | CJJH22082_RS0106855 | -